Bacillus_subtilis_subsp__subtilis_str__168_SEED_model (cdanielmachado/carveme_paper): Steroid biosynthesis
Organism: Bacillus subtilis
3 reactions and 3 genes.
The model file names no subsystems; reactions are grouped by the subsystem or pathway that their identifiers have in BiGG, VMH, KEGG or MetaCyc, so a group may be only a fragment of its pathway.

- S-Adenosyl-L-methionine + Cycloartenol ⇌ S-Adenosyl-homocysteine + H+ + 24-Methylenecycloartanol in the cytosol_0. rxn07312 (EC 2.1.1.41), encoded by thyA or thyB.
- S-Adenosyl-L-methionine + Zymosterol ⇌ S-Adenosyl-homocysteine + H+ + Fecosterol in the cytosol_0. S-Adenosyl-L-methionine:zymosterol C-methyltransferase (EC 2.1.1.41), encoded by thyB or thyA.
- H2O + Cholesterol ester ⇌ Carboxylic acid + H+ + Cholesterol in the cytosol_0. cholesterol ester acylhydrolase (EC 3.1.1.13), encoded by yvrE.

Genes: thyA, thyB, yvrE